Transport in an organism or community that the file does not name
Subsystem of GFM_MEintmetabat3119_SEED_model (celawson87/reverseEcology), a genome-scale metabolic model of an organism or community that the file does not name. It holds 51 reactions and 49 genes.
The model file names no subsystems; reactions are grouped by the subsystem or pathway that their identifiers have in BiGG, VMH, KEGG or MetaCyc, so a group may be only a fragment of its pathway.

1. Dipeptide transport via ABC system (met-ala) (rxn05536_c0), EC 3.A.1.5.-
   ATP [cytosol_0] + H2O [cytosol_0] + met-L-ala-L [extracellular_0] → H+ [cytosol_0] + Phosphate [cytosol_0] + ADP [cytosol_0] + met-L-ala-L [cytosol_0]
   Genes: kb|g.236114.CDS.4 or (kb|g.236114.CDS.109 or kb|g.236114.CDS.7)

2. L-Valine-ABC transport (rxn05168_c0), EC 3.6.3.22
   ATP [cytosol_0] + H2O [cytosol_0] + L-Valine [extracellular_0] → H+ [cytosol_0] + Phosphate [cytosol_0] + ADP [cytosol_0] + L-Valine [cytosol_0]
   Genes: kb|g.236114.CDS.749 or (kb|g.236114.CDS.614 or kb|g.236114.CDS.805) or (kb|g.236114.CDS.806 or kb|g.236114.CDS.615) or (kb|g.236114.CDS.808 or kb|g.236114.CDS.613)

3. Dipeptide transport via ABC system (ala-leu) (rxn05544_c0), EC 3.6.3.23, 3.A.1.5.-
   ATP [cytosol_0] + H2O [cytosol_0] + Ala-Leu [extracellular_0] → H+ [cytosol_0] + Phosphate [cytosol_0] + ADP [cytosol_0] + Ala-Leu [cytosol_0]
   Genes: kb|g.236114.CDS.4 or (kb|g.236114.CDS.109 or kb|g.236114.CDS.7)

4. Gly-Cys ABC transporters (rxn12848_c0), EC 3.A.1.5.-
   ATP [cytosol_0] + Gly-Cys [extracellular_0] + H2O [cytosol_0] → Gly-Cys [cytosol_0] + Phosphate [cytosol_0] + ADP [cytosol_0]
   Genes: kb|g.236114.CDS.4 or (kb|g.236114.CDS.109 or kb|g.236114.CDS.7)

5. Orthophosphate-ABC transport (rxn05145_c0), EC 3.6.3.27, 3.A.1.7.-, 7.3.2.1
   ATP [cytosol_0] + H2O [cytosol_0] + Phosphate [extracellular_0] ⇌ H+ [cytosol_0] + 2 Phosphate [cytosol_0] + ADP [cytosol_0]
   Genes: unknown gene and kb|g.236114.CDS.901 and kb|g.236114.CDS.902 and unknown gene

6. Gly-Try ABC transporters (rxn12851_c0), EC 3.A.1.5.-
   ATP [cytosol_0] + H2O [cytosol_0] + Gly-Tyr [extracellular_0] → Phosphate [cytosol_0] + ADP [cytosol_0] + Gly-Tyr [cytosol_0]
   Genes: kb|g.236114.CDS.4 or (kb|g.236114.CDS.109 or kb|g.236114.CDS.7)

7. Sulfate-ABC transport (rxn05153_c0), EC 3.6.3.25
   ATP [cytosol_0] + Sulfate [extracellular_0] + H2O [cytosol_0] → H+ [cytosol_0] + Sulfate [cytosol_0] + Phosphate [cytosol_0] + ADP [cytosol_0]
   Genes: kb|g.236114.CDS.929

8. sulfate transport in via proton symport (rxn05651_c0), EC 2.A.53.-.-
   H+ [extracellular_0] + Sulfate [extracellular_0] ⇌ H+ [cytosol_0] + Sulfate [cytosol_0]
   Genes: unknown gene

9. NADH dehydrogenase (ubiquinone-8 & 3.5 protons) (rxn10122_c0), EC 1.6.5.3
   4.5 H+ [cytosol_0] + Ubiquinone-8 [cytosol_0] + NADH [cytosol_0] ⇌ 3.5 H+ [extracellular_0] + Ubiquinol-8 [cytosol_0] + NAD [cytosol_0]
   Genes: (kb|g.236114.CDS.988 or kb|g.236114.CDS.150) and (kb|g.236114.CDS.989 or kb|g.236114.CDS.151) and kb|g.236114.CDS.987 and (kb|g.236114.CDS.153 or kb|g.236114.CDS.991) and (kb|g.236114.CDS.932 or kb|g.236114.CDS.982) and kb|g.236114.CDS.985 and kb|g.236114.CDS.935 and kb|g.236114.CDS.986 and (kb|g.236114.CDS.152 or kb|g.236114.CDS.990) and kb|g.236114.CDS.983 and kb|g.236114.CDS.984 and (kb|g.236114.CDS.980 or kb|g.236114.CDS.934) and kb|g.236114.CDS.936 and (kb|g.236114.CDS.933 or kb|g.236114.CDS.981)

10. Spermidine-ABC transport (rxn05175_c0), EC 3.6.3.31
   ATP [cytosol_0] + H2O [cytosol_0] + Spermidine [extracellular_0] → H+ [cytosol_0] + Phosphate [cytosol_0] + Spermidine [cytosol_0] + ADP [cytosol_0]
   Genes: unknown gene and kb|g.236114.CDS.365 and kb|g.236114.CDS.366 and unknown genes

11. sn-Glycerol ABC transport (rxn05158_c0), EC 3.6.3.20, 7.6.2.j
   ATP [cytosol_0] + Glycerol-3-phosphate [extracellular_0] + H2O [cytosol_0] → H+ [cytosol_0] + Glycerol-3-phosphate [cytosol_0] + Phosphate [cytosol_0] + ADP [cytosol_0]
   Genes: kb|g.236114.CDS.136

12. potassium transport out via proton antiport (rxn05596_c0), EC 2.A.37.-.-
   H+ [extracellular_0] + K+ [cytosol_0] ⇌ H+ [cytosol_0] + K+ [extracellular_0]
   Genes: kb|g.236114.CDS.858 or kb|g.236114.CDS.1025 or kb|g.236114.CDS.1026 or kb|g.236114.CDS.859

13. Dipeptide transport via ABC system (cgly) (rxn05539_c0), EC 3.6.3.23, 3.A.1.5.-
   ATP [cytosol_0] + H2O [cytosol_0] + Cys-Gly [extracellular_0] → H+ [cytosol_0] + Phosphate [cytosol_0] + ADP [cytosol_0] + Cys-Gly [cytosol_0]
   Genes: kb|g.236114.CDS.4 or (kb|g.236114.CDS.109 or kb|g.236114.CDS.7)

14. Dipeptide transport via ABC system (ala-glu) (rxn05541_c0), EC 3.A.1.5.-
   ATP [cytosol_0] + H2O [cytosol_0] + ala-L-glu-L [extracellular_0] → H+ [cytosol_0] + Phosphate [cytosol_0] + ADP [cytosol_0] + ala-L-glu-L [cytosol_0]
   Genes: kb|g.236114.CDS.4 or (kb|g.236114.CDS.109 or kb|g.236114.CDS.7)

15. Dipeptide transport via ABC system (gly-asp) (rxn05537_c0), EC 3.6.3.23
   gly-asp-L [extracellular_0] + ATP [cytosol_0] + H2O [cytosol_0] → H+ [cytosol_0] + gly-asp-L [cytosol_0] + Phosphate [cytosol_0] + ADP [cytosol_0]
   Genes: kb|g.236114.CDS.4 or (kb|g.236114.CDS.109 or kb|g.236114.CDS.7)

16. cytochrome-c oxidase (H+/e- = 2) (rxn10043_c0), EC 1.9.3.1
   6 H+ [cytosol_0] + 2 Cytochrome c2+ [cytosol_0] + 0.5 O2 [cytosol_0] ⇌ 4 H+ [extracellular_0] + H2O [cytosol_0] + 2 Cytochrome c3+ [cytosol_0]
   Genes: unknown genes and kb|g.236114.CDS.510 and kb|g.236114.CDS.511

17. Dipeptide transport via ABC system (ala-his) (rxn05543_c0), EC 3.6.3.23, 3.A.1.5.-
   ATP [cytosol_0] + H2O [cytosol_0] + Ala-His [extracellular_0] → H+ [cytosol_0] + Phosphate [cytosol_0] + Ala-His [cytosol_0] + ADP [cytosol_0]
   Genes: kb|g.236114.CDS.4 or (kb|g.236114.CDS.109 or kb|g.236114.CDS.7)

18. Gly-Leu ABC transporters (rxn12849_c0), EC 3.A.1.5.-
   ATP [cytosol_0] + Gly-Leu [extracellular_0] + H2O [cytosol_0] → Gly-Leu [cytosol_0] + Phosphate [cytosol_0] + ADP [cytosol_0]
   Genes: kb|g.236114.CDS.4 or (kb|g.236114.CDS.109 or kb|g.236114.CDS.7)

19. Dipeptide transport via ABC system (ala-asp) (rxn05533_c0), EC 3.6.3.23, 3.A.1.5.-
   ATP [cytosol_0] + H2O [cytosol_0] + ala-L-asp-L [extracellular_0] → H+ [cytosol_0] + Phosphate [cytosol_0] + ADP [cytosol_0] + ala-L-asp-L [cytosol_0]
   Genes: kb|g.236114.CDS.4 or (kb|g.236114.CDS.109 or kb|g.236114.CDS.7)

20. maltohexaose transport via ABC system (rxn10174_c0)
   ATP [cytosol_0] + H2O [cytosol_0] + Maltohexaose [extracellular_0] → H+ [cytosol_0] + Phosphate [cytosol_0] + Maltohexaose [cytosol_0] + ADP [cytosol_0]
   Genes: kb|g.236114.CDS.885

21. Dipeptide transport via ABC system (ala-gln) (rxn05540_c0), EC 3.6.3.23, 3.A.1.5.-
   ATP [cytosol_0] + H2O [cytosol_0] + Ala-Gln [extracellular_0] → H+ [cytosol_0] + Phosphate [cytosol_0] + ADP [cytosol_0] + Ala-Gln [cytosol_0]
   Genes: kb|g.236114.CDS.4 or (kb|g.236114.CDS.109 or kb|g.236114.CDS.7)

22. L-Isoleucine-ABC transport (rxn05179_c0), EC 3.6.3.22
   ATP [cytosol_0] + H2O [cytosol_0] + L-Isoleucine [extracellular_0] → H+ [cytosol_0] + Phosphate [cytosol_0] + ADP [cytosol_0] + L-Isoleucine [cytosol_0]
   Genes: kb|g.236114.CDS.749 or (kb|g.236114.CDS.614 or kb|g.236114.CDS.805) or (kb|g.236114.CDS.808 or kb|g.236114.CDS.613) or (kb|g.236114.CDS.806 or kb|g.236114.CDS.615)

23. Ammonia transport via diffusion (rxn05466_c0)
   NH3 [extracellular_0] ⇌ NH3 [cytosol_0]
   Genes: kb|g.236114.CDS.183

24. L-Leucine-ABC transport (rxn05161_c0), EC 3.6.3.22
   ATP [cytosol_0] + H2O [cytosol_0] + L-Leucine [extracellular_0] → H+ [cytosol_0] + Phosphate [cytosol_0] + ADP [cytosol_0] + L-Leucine [cytosol_0]
   Genes: kb|g.236114.CDS.749 or (kb|g.236114.CDS.614 or kb|g.236114.CDS.805) or (kb|g.236114.CDS.808 or kb|g.236114.CDS.613) or (kb|g.236114.CDS.806 or kb|g.236114.CDS.615)

25. Hypoxanthine ion-coupled transport (rxn05201_c0)
   HYXN [extracellular_0] + H+ [extracellular_0] ⇌ HYXN [cytosol_0] + H+ [cytosol_0]
   Genes: kb|g.236114.CDS.720

26. iron (II) transport via ABC system (rxn05555_c0)
   ATP [cytosol_0] + H2O [cytosol_0] + Fe2+ [extracellular_0] → H+ [cytosol_0] + Phosphate [cytosol_0] + Fe2+ [cytosol_0] + ADP [cytosol_0]
   Genes: unknown gene

27. chlorideion transport out via diffusion (rxn10473_c0)
   Cl- [extracellular_0] ⇌ Cl- [cytosol_0]
   Genes: unknown gene

28. Biotin ABC transporter (rxn05223_c0)
   ATP [cytosol_0] + H2O [cytosol_0] + BIOT [extracellular_0] → H+ [cytosol_0] + Phosphate [cytosol_0] + BIOT [cytosol_0] + ADP [cytosol_0]
   Genes: kb|g.236114.CDS.938

29. Dipeptide transport via ABC system (gly-glu) (rxn05534_c0)
   ATP [cytosol_0] + H2O [cytosol_0] + gly-glu-L [extracellular_0] → H+ [cytosol_0] + Phosphate [cytosol_0] + gly-glu-L [cytosol_0] + ADP [cytosol_0]
   Genes: kb|g.236114.CDS.4 or (kb|g.236114.CDS.109 or kb|g.236114.CDS.7)

30. Dipeptide transport via ABC system (gly-gln) (rxn05547_c0), EC 3.6.3.23, 3.A.1.5.-
   ATP [cytosol_0] + H2O [cytosol_0] + Gly-Gln [extracellular_0] → H+ [cytosol_0] + Phosphate [cytosol_0] + ADP [cytosol_0] + Gly-Gln [cytosol_0]
   Genes: kb|g.236114.CDS.4 or (kb|g.236114.CDS.109 or kb|g.236114.CDS.7)

31. Dipeptide transport via ABC system (gly-asn) (rxn05546_c0), EC 3.A.1.5.-
   gly-asn-L [extracellular_0] + ATP [cytosol_0] + H2O [cytosol_0] → H+ [cytosol_0] + gly-asn-L [cytosol_0] + Phosphate [cytosol_0] + ADP [cytosol_0]
   Genes: kb|g.236114.CDS.4 or (kb|g.236114.CDS.109 or kb|g.236114.CDS.7)

32. cadmium transport out via ABC system (rxn05516_c0), EC 3.6.3.3, 3.6.3.46, 3.A.3.-.-
   ATP [cytosol_0] + H2O [cytosol_0] + Cd2+ [cytosol_0] → H+ [cytosol_0] + Phosphate [cytosol_0] + Cd2+ [extracellular_0] + ADP [cytosol_0]
   Genes: kb|g.236114.CDS.248

33. Maltotriose transport via ABC system (rxn05608_c0), EC 3.6.3.18
   ATP [cytosol_0] + H2O [cytosol_0] + Amylotriose [extracellular_0] → H+ [cytosol_0] + Phosphate [cytosol_0] + ADP [cytosol_0] + Amylotriose [cytosol_0]
   Genes: unknown genes and kb|g.236114.CDS.885

34. Mercury (Hg+2) ABC transporter (rxn10343_c0)
   ATP [cytosol_0] + H2O [cytosol_0] + Hg2+ [cytosol_0] → H+ [cytosol_0] + Phosphate [cytosol_0] + ADP [cytosol_0] + Hg2+ [extracellular_0]
   Genes: kb|g.236114.CDS.248

35. Dipeptide transport via ABC system (ala-gly) (rxn05542_c0), EC 3.6.3.23, 3.A.1.5.-
   ATP [cytosol_0] + H2O [cytosol_0] + L-alanylglycine [extracellular_0] → H+ [cytosol_0] + Phosphate [cytosol_0] + L-alanylglycine [cytosol_0] + ADP [cytosol_0]
   Genes: kb|g.236114.CDS.4 or (kb|g.236114.CDS.109 or kb|g.236114.CDS.7)

36. Proton sodium antiport (rxn05209_c0)
   H+ [cytosol_0] + Na+ [extracellular_0] ⇌ H+ [extracellular_0] + Na+ [cytosol_0]
   Genes: kb|g.236114.CDS.1029

37. Dipeptide transport via ABC system (gly-met) (rxn05535_c0), EC 3.6.3.23, 3.A.1.5.-
   ATP [cytosol_0] + Gly-Met [extracellular_0] + H2O [cytosol_0] → H+ [cytosol_0] + Gly-Met [cytosol_0] + Phosphate [cytosol_0] + ADP [cytosol_0]
   Genes: kb|g.236114.CDS.4 or (kb|g.236114.CDS.109 or kb|g.236114.CDS.7)

38. Lead (Pb+2) ABC transporter (rxn10344_c0)
   ATP [cytosol_0] + H2O [cytosol_0] + Pb [cytosol_0] → H+ [cytosol_0] + Phosphate [cytosol_0] + ADP [cytosol_0] + Pb [extracellular_0]
   Genes: kb|g.236114.CDS.248

39. Maltose-ABC transport (rxn05170_c0), EC 3.6.3.18, 3.6.3.19, 3.A.1.1.-
   ATP [cytosol_0] + Maltose [extracellular_0] + H2O [cytosol_0] → H+ [cytosol_0] + Maltose [cytosol_0] + Phosphate [cytosol_0] + ADP [cytosol_0]
   Genes: unknown genes and kb|g.236114.CDS.885

40. Gly-Phe ABC transporters (rxn12850_c0), EC 3.A.1.5.-
   Gly-Phe [extracellular_0] + ATP [cytosol_0] + H2O [cytosol_0] → Gly-Phe [cytosol_0] + Phosphate [cytosol_0] + ADP [cytosol_0]
   Genes: kb|g.236114.CDS.4 or (kb|g.236114.CDS.109 or kb|g.236114.CDS.7)

41. Urea transport via facilitate diffusion (rxn05667_c0)
   Urea [extracellular_0] ⇌ Urea [cytosol_0]
   Genes: unknown gene

42. Putrescine-ABC transport (rxn05163_c0), EC 3.6.3.31
   Putrescine [extracellular_0] + ATP [cytosol_0] + H2O [cytosol_0] → H+ [cytosol_0] + Putrescine [cytosol_0] + Phosphate [cytosol_0] + ADP [cytosol_0]
   Genes: unknown gene and kb|g.236114.CDS.365 and kb|g.236114.CDS.366 and unknown genes

43. Dipeptide transport via ABC system (ala-thr) (rxn05545_c0), EC 3.A.1.5.-
   ATP [cytosol_0] + H2O [cytosol_0] + ala-L-Thr-L [extracellular_0] → H+ [cytosol_0] + Phosphate [cytosol_0] + ala-L-Thr-L [cytosol_0] + ADP [cytosol_0]
   Genes: kb|g.236114.CDS.4 or (kb|g.236114.CDS.109 or kb|g.236114.CDS.7)

44. Dipeptide transport via ABC system (gly-pro-L) (rxn05538_c0), EC 3.A.1.5.-
   ATP [cytosol_0] + gly-pro-L [extracellular_0] + H2O [cytosol_0] → H+ [cytosol_0] + gly-pro-L [cytosol_0] + Phosphate [cytosol_0] + ADP [cytosol_0]
   Genes: kb|g.236114.CDS.4 or (kb|g.236114.CDS.109 or kb|g.236114.CDS.7)

45. magnesium transport via ABC system (rxn10571_c0), EC 3.6.3.2, 7.2.2.m
   ATP [cytosol_0] + H2O [cytosol_0] + Mg [extracellular_0] → H+ [cytosol_0] + Phosphate [cytosol_0] + ADP [cytosol_0] + Mg [cytosol_0]
   Genes: unknown gene

46. Fe3+-ABC transport (rxn05195_c0), EC 3.6.3.30, 7.2.2.e
   fe3 [extracellular_0] + ATP [cytosol_0] + H2O [cytosol_0] → fe3 [cytosol_0] + H+ [cytosol_0] + Phosphate [cytosol_0] + ADP [cytosol_0]
   Genes: unknown gene

47. H2Ot5 (rxn05319_c0)
   H2O [cytosol_0] → H2O [extracellular_0]
   Genes: unknown gene

48. CO2 transport via diffusion (rxn05467_c0)
   CO2 [extracellular_0] ⇌ CO2 [cytosol_0]
   Genes: unknown gene

49. O2 transport via diffusion (rxn05468_c0)
   O2 [extracellular_0] ⇌ O2 [cytosol_0]
   Genes: unknown gene

50. Copper transport via ABC system (rxn10481_c0)
   Cu2+ [extracellular_0] + ATP [cytosol_0] + H2O [cytosol_0] → Cu2+ [cytosol_0] + H+ [cytosol_0] + Phosphate [cytosol_0] + ADP [cytosol_0]
   Genes: kb|g.236114.CDS.248

51. Copper export via ATPase (rxn05528_c0), EC 3.6.3.-, 3.6.3.4, 3.A.3.-.-
   Cu2+ [cytosol_0] + ATP [cytosol_0] + H2O [cytosol_0] → Cu2+ [extracellular_0] + H+ [cytosol_0] + Phosphate [cytosol_0] + ADP [cytosol_0]
   Genes: kb|g.236114.CDS.248